De Novo Triacylglycerol Biosynthesis TG(a-25:0/15:0/i-18:0) (SMP0038874, PW039778)

Organism: Homo sapiens
Category: Metabolic

Steps:
1. NADH + Dihydroxyacetone phosphate + Hydrogen Ion => NAD + Glycerol 3-phosphate; enzyme: Glycerol-3-phosphate dehydrogenase [NAD(+)], cytoplasmic (GPD1)
2. Anteisopentacosanoyl-CoA + Glycerol 3-phosphate => Coenzyme A + LPA(a-25:0/0:0); enzyme: Glycerol-3-phosphate acyltransferase 1, mitochondrial (GPAM)
3. LPA(a-25:0/0:0) + Pentadecanoyl-CoA => Coenzyme A + PA(a-25:0/15:0); enzyme: 1-acyl-sn-glycerol-3-phosphate acyltransferase alpha (AGPAT1)
4. PA(a-25:0/15:0) + Water => DG(a-25:0/15:0/0:0) + Phosphate; enzyme: Phosphatidate phosphatase LPIN1 (LPIN1)
5. DG(a-25:0/15:0/0:0) + Isooctadecanoyl-CoA => Coenzyme A + TG(a-25:0/15:0/i-18:0); enzyme: Diacylglycerol O-acyltransferase 1 (DGAT1)

Linked pathways:
Glycolysis via Dihydroxyacetone phosphate

Proteins:
Glycerol-3-phosphate acyltransferase 1, mitochondrial (GPAM, Q9HCL2); Glycerol-3-phosphate dehydrogenase [NAD(+)], cytoplasmic (GPD1, P21695); 1-acyl-sn-glycerol-3-phosphate acyltransferase alpha (AGPAT1, Q99943); Diacylglycerol O-acyltransferase 1 (DGAT1, O75907); Phosphatidate phosphatase LPIN1 (LPIN1, Q14693)

Metabolites:
Anteisopentacosanoyl-CoA; Coenzyme A; DG(a-25:0/15:0/0:0); Dihydroxyacetone phosphate; Glycerol 3-phosphate; Hydrogen Ion; Isooctadecanoyl-CoA; LPA(a-25:0/0:0); NAD; NADH; PA(a-25:0/15:0); Pentadecanoyl-CoA; Phosphate; TG(a-25:0/15:0/i-18:0); Water

Description:
A triglyceride (TG, triacylglycerol, TAG, or triacylglyceride) is an ester derived from glycerol and three fatty acids. Triglycerides are the main constituents of body fat in humans and other animals, as well as vegetable fat. They are also present in the blood to enable the bidirectional transference of adipose fat and blood glucose from the liver, and are a major component of human skin oils. (Wikipedia) De novo biosynthesis of triglycerides is also known as the phosphatidic acid pathway, and it is mainly associated with the liver and adipose tissue. All membrane-localized enzymes are coloured dark green in the image. First, dihydroxyacetone phosphate (or glycerone phosphate) from glycolysis is used by the cytosolic enzyme glycerol-3-phosphate dehydrogenase [NAD(+)] to synthesize sn-glycerol 3-phosphate. Second, the mitochondrial outer membrane enzyme glycerol-3-phosphate acyltransferase esterifies an acyl-group to the sn-1 position of sn-glycerol 3-phosphate to form 1-acyl-sn-glycerol 3-phosphate (lysophosphatidic acid or LPA). The next three steps are localized to the endoplasmic reticulum membrane. The enzyme 1-acyl-sn-glycerol-3-phosphate acyltransferase converts LPA into phosphatidic acid (1,2-diacyl-sn-glycerol 3-phosphate) by esterifying an acyl-group to the sn-2 position of the glycerol backbone. Next, magnesium-dependent phosphatidate phosphatase catalyzes the conversion of phosphatidic acid into diacylglycerol. Last, the enzyme diacylglycerol O-acyltransferase synthesizes triacylglycerol from diacylglycerol and a fatty acyl-CoA.

References:
PMID 18238778, PMID 21873652, PMID 16214399, PMID 8944226, PMID 24549054, PMID 7772607, PMID 14702039, PMID 17974005